Fatty acid biosynthesis in an organism that the file does not name
Subsystem of Prevotella_copri (ChildrenGutMicrobialGEMs), a genome-scale metabolic model of an organism that the file does not name. It holds 26 reactions.

- H+ + NADH + (2E)-Hexadecenoyl-[acp] -> NAD + hexadecanoyl-acp in the cyrosol. Hexadecanoyl-[acyl-carrier protein]:malonyl-CoA (EC 1.3.1.9), no gene assigned.
- NADP + (R)-3-Hydroxyoctanoyl-[acyl-carrier protein] <-> H+ + NADPH + 3-oxooctanoyl-acp in the cyrosol. (3R)-3-Hydroxyoctanoyl-[acyl-carrier-protein]:NADP+ oxidoreductase (EC 1.1.1.100), no gene assigned.
- H+ + NADH + (2E)-Dodecenoyl-[acp] -> NAD + Dodecanoyl-ACP in the cyrosol. Dodecanoyl-[acyl-carrier protein]:malonyl-CoA (EC 1.3.1.9), no gene assigned.
- H+ + Malonyl-acyl-carrierprotein- + Dodecanoyl-ACP -> CO2 + ACP + 3-oxotetradecanoyl-acp in the cyrosol. dodecanoyl-[acyl-carrier-protein]:malonyl-[acyl-carrier-protein] (EC 2.3.1.179), no gene assigned.
- HMA + NADP <-> H+ + NADPH + 3-oxotetradecanoyl-acp in the cyrosol. (3R)-3-Hydroxytetradecanoyl-[acyl-carrier-protein]:NADP+ (EC 1.1.1.100), no gene assigned.
- ACP + Malonyl-CoA <-> CoA + Malonyl-acyl-carrierprotein- in the cyrosol. malonyl-ACP:[acyl-carrier-protein] transferase (EC 2.3.1.0), no gene assigned.
- H+ + Malonyl-acyl-carrierprotein- + Butyryl-ACP -> CO2 + ACP + 3-Oxohexanoyl-[acp] in the cyrosol. butyryl-[acyl-carrier protein]:malonyl-[acyl-carrier-protein] (EC 2.3.1.179), no gene assigned.
- NADP + D-3-Hydroxyhexanoyl-[acp] <-> H+ + NADPH + 3-Oxohexanoyl-[acp] in the cyrosol. (3R)-3-Hydroxyhexanoyl-[acyl-carrier-protein]:NADP+ oxidoreductase (EC 1.1.1.100), no gene assigned.
- ACP + Acetyl-CoA <-> CoA + Acetyl-ACP in the cyrosol. acetyl-CoA:[acyl-carrier-protein] S-acetyltransferase (EC 2.3.1.179), no gene assigned.
- H+ + Malonyl-acyl-carrierprotein- + Acetyl-ACP -> CO2 + ACP + Acetoacetyl-ACP in the cyrosol. Acyl-[acyl-carrier-protein]:malonyl-[acyl-carrier-protein] (EC 2.3.1.179), no gene assigned.
- NADP + (R)-3-Hydroxybutanoyl-[acyl-carrier protein] <-> H+ + NADPH + Acetoacetyl-ACP in the cyrosol. (3R)-3-Hydroxybutanoyl-[acyl-carrier protein]:NADP+ oxidoreductase (EC 1.1.1.100), no gene assigned.
- H+ + Malonyl-acyl-carrierprotein- + Hexanoyl-ACP -> CO2 + ACP + 3-oxooctanoyl-acp in the cyrosol. hexanoyl-[acyl-carrier protein]:malonyl-[acyl-carrier-protein] (EC 2.3.1.179), no gene assigned.
- H+ + Malonyl-acyl-carrierprotein- + Decanoyl-ACP -> CO2 + ACP + 3-oxododecanoyl-acp in the cyrosol. Decanoyl-[acyl-carrier protein]:malonyl-[acyl-carrier-protein] (EC 2.3.1.179), no gene assigned.
- NADP + D-3-Hydroxydodecanoyl-[acp] <-> H+ + NADPH + 3-oxododecanoyl-acp in the cyrosol. (3R)-3-Hydroxydodecanoyl-[acyl-carrier-protein]:NADP+ oxidoreductase (EC 1.1.1.100), no gene assigned.
- H+ + Malonyl-acyl-carrierprotein- + Myristoyl-ACP -> CO2 + ACP + 3-oxohexadecanoyl-acp in the cyrosol. Tetradecanoyl-[acyl-carrier protein]:malonyl-[acyl-carrier-protein] (EC 2.3.1.179), no gene assigned.
- NADP + R-3-hydroxypalmitoyl-acyl-carrierprotein- <-> H+ + NADPH + 3-oxohexadecanoyl-acp in the cyrosol. (3R)-3-Hydroxypalmitoyl-[acyl-carrier-protein]:NADP+ oxidoreductase (EC 1.1.1.100), no gene assigned.
- H+ + Malonyl-acyl-carrierprotein- + Octanoyl-ACP -> CO2 + ACP + 3-oxodecanoyl-acp in the cyrosol. Octanoyl-[acyl-carrier protein]:malonyl-[acyl-carrier-protein] (EC 2.3.1.179), no gene assigned.
- NADP + (R)-3-Hydroxydecanoyl-[acyl-carrier protein] <-> H+ + NADPH + 3-oxodecanoyl-acp in the cyrosol. (3R)-3-Hydroxydecanoyl-[acyl-carrier-protein]:NADP+ oxidoreductase (EC 1.1.1.100), no gene assigned.
- H+ + NADH + But-2-enoyl-[acyl-carrier protein] -> NAD + Butyryl-ACP in the cyrosol. Butyryl-[acyl-carrier protein]:malonyl-CoA (EC 1.3.1.9), no gene assigned.
- H+ + NADH + (2E)-Octenoyl-[acp] -> NAD + Octanoyl-ACP in the cyrosol. Octanoyl-[acyl-carrier protein]:malonyl-CoA (EC 1.3.1.9), no gene assigned.
- NAD + Myristoyl-ACP <-> H+ + NADH + (2E)-Tetradecenoyl-[acp] in the cyrosol. Tetradecanoyl-[acyl-carrier protein]:malonyl-CoA (EC 1.3.1.9), no gene assigned.
- H2O + (2E)-Tetradecenoyl-[acp] -> HMA in the cyrosol. (3R)-3-Hydroxypalmitoyl-[acyl-carrier-protein] hydro-lyase (EC 2.3.1.85), encoded by unknown gene.
- ATP + H2CO3 + Acetyl-CoA <-> H+ + ADP + Phosphate + Malonyl-CoA in the cyrosol. Acetyl-CoA:carbon-dioxide ligase (ADP-forming) (EC 6.4.1.2), no gene assigned.
- H+ + NADH + (2E)-Hexenoyl-[acp] -> NAD + Hexanoyl-ACP in the cyrosol. Hexanoyl-[acyl-carrier protein]:malonyl-CoA (EC 1.3.1.9), no gene assigned.
- H+ + ATP + CoA + Palmitate -> PPi + AMP + Palmitoyl-CoA in the cyrosol. Palmitate:CoA ligase (AMP-forming) (EC 6.2.1.3), no gene assigned.
- H+ + NADH + (2E)-Decenoyl-[acp] -> NAD + Decanoyl-ACP in the cyrosol. Decanoyl-[acyl-carrier protein]:malonyl-CoA (EC 1.3.1.9), no gene assigned.